One subsystem of Filifactor alocis ATCC 35896 (cgj-tang/MAMBO_MCMC_run), a genome-scale metabolic model of Filifactor alocis ATCC 35896: 3 reactions and 3 genes.
The model file names no subsystems; reactions are grouped by the subsystem or pathway that their identifiers have in BiGG, VMH, KEGG or MetaCyc, so a group may be only a fragment of its pathway.

- UDP-N-acetyl-D-mannosamine + Undecaprenyl diphospho N-acetyl-glucosamine <-> N-Acetyl-beta-D-mannosaminyl-1,4-N-acetyl-D- glucosaminyldiphosphoundecaprenol + H+ + UDP in the cytosol. beta-1,4-N-acetylmannosaminyltransferase (EC 2.4.1.187), encoded by g.26890.CDS.1352.
- H2O + UDP-N-acetyl-alpha-D-glucosamine(2-) <-> N-acetyl-D-mannosamine + H+ + UDP in the cytosol. UDP-N-acetyl-D-glucosamine 2-epimerase (Hydrolysis) (EC 5.1.3.14), encoded by g.26890.CDS.236.
- Phosphoenolpyruvate + UDP-N-acetyl-alpha-D-glucosamine(2-) <-> phosphate + UDP-N-acetyl-3-O-(1-carboxyvinyl)-D-glucosamine in the cytosol. UDP-N-acetylglucosamine 1-carboxyvinyltransferase (EC 2.5.1.7), encoded by g.26890.CDS.616.

Subsystem: Aminosugar metabolism